De Novo Triacylglycerol Biosynthesis TG(20:0/22:1(13Z)/24:1(15Z)) (SMP0076306, PW077322)

Organism: Bos taurus
Category: Metabolic
Propagated by homology from PW020042

Description:
A triglyceride (TG, triacylglycerol, TAG, or triacylglyceride) is an ester derived from glycerol and three fatty acids. Triglycerides are the main constituents of body fat in humans and other animals, as well as vegetable fat. They are also present in the blood to enable the bidirectional transference of adipose fat and blood glucose from the liver, and are a major component of human skin oils (Wikipedia). De novo biosynthesis of triglycerides is also known as the phosphatidic acid pathway, and it is mainly associated with the liver and adipose tissue. All membrane-localized enzymes are coloured dark green in the image. First, dihydroxyacetone phosphate (or glycerone phosphate) from glycolysis is used by the cytosolic enzyme glycerol-3-phosphate dehydrogenase [NAD(+)] to synthesize sn-glycerol 3-phosphate. Second, the mitochondrial outer membrane enzyme glycerol-3-phosphate acyltransferase esterifies an acyl-group to the sn-1 position of sn-glycerol 3-phosphate to form 1-acyl-sn-glycerol 3-phosphate (lysophosphatidic acid or LPA). The next three steps are localized to the endoplasmic reticulum membrane. The enzyme 1-acyl-sn-glycerol-3-phosphate acyltransferase converts LPA into phosphatidic acid (1,2-diacyl-sn-glycerol 3-phosphate) by esterifying an acyl-group to the sn-2 position of the glycerol backbone. Next, magnesium-dependent phosphatidate phosphatase catalyzes the conversion of phosphatidic acid into diacylglycerol. Last, the enzyme diacylglycerol O-acyltransferase synthesizes triacylglycerol from diacylglycerol and a fatty acyl-CoA.

Reactions:
1. NADH + Dihydroxyacetone phosphate + Hydrogen Ion => NAD + Glycerol 3-phosphate; enzyme: Glycerol-3-phosphate dehydrogenase [NAD(+)], cytoplasmic (GPD1)
2. Eicosanoyl-CoA + Glycerol 3-phosphate => Coenzyme A + LPA(20:0/0:0); enzyme: Dihydroxyacetone phosphate acyltransferase (GNPAT)
3. Transport: LPA(20:0/0:0) [Mitochondrial Outer Membrane] => LPA(20:0/0:0) [Endoplasmic Reticulum Membrane]
4. LPA(20:0/0:0) + Erucoyl-CoA => Coenzyme A + PA(20:0/22:1(13Z)); enzyme: 1-acyl-sn-glycerol-3-phosphate acyltransferase alpha (AGPAT1)
5. Water + PA(20:0/22:1(13Z)) => DG(20:0/22:1(13Z)/0:0) + Phosphate; enzyme: Lipin 1 (LPIN1)
6. Nervonoyl-CoA + DG(20:0/22:1(13Z)/0:0) => Coenzyme A + TG(20:0/22:1(13Z)/24:1(15Z)); enzyme: Diacylglycerol O-acyltransferase 1 (DGAT1)

Linked pathways:
Glycolysis via Dihydroxyacetone phosphate

Proteins:
Glycerol-3-phosphate dehydrogenase [NAD(+)], cytoplasmic (GPD1, Q5EA88); Dihydroxyacetone phosphate acyltransferase (GNPAT, A4IF87); Lipin 1 (LPIN1, E1BPE8); Diacylglycerol O-acyltransferase 1 (DGAT1, Q8MK44); 1-acyl-sn-glycerol-3-phosphate acyltransferase alpha (AGPAT1, Q95JH2)

Metabolites:
Coenzyme A; DG(20:0/22:1(13Z)/0:0); Dihydroxyacetone phosphate; Eicosanoyl-CoA; Erucoyl-CoA; Glycerol 3-phosphate; Hydrogen Ion; LPA(20:0/0:0); NAD; NADH; Nervonoyl-CoA; PA(20:0/22:1(13Z)); Phosphate; TG(20:0/22:1(13Z)/24:1(15Z)); Water

References:
PMID 8944226